AGORA2 Bacillus cereus HuA2 3: Vitamin A metabolism
Organism: Bacillus cereus HuA2 3
4 reactions and 10 genes.

1. Retinol Dehydrogenase (All-Trans) (RDH1), EC 1.1.1.1, 1.1.1.105
   NAD+ + All-trans-Retinol <-> H+ + NADH + All-trans-Retinal  (cytosol)
   Genes: IG5_RS15375 or WP_001215030.1 or IG5_RS17245 or WP_016091118.1 or WP_000645240.1 or IG5_RS25975 or WP_001158487.1

2. Retinol Isomerase (11-Cis) (RETI1), EC 5.2.1.7
   All-trans-Retinol <-> 11-cis-retinol  (cytosol)
   Genes: WP_001231042.1

3. Long-Chain-Alcohol O-Fatty-Acyltransferase (HMR_6671), EC 2.3.1.75, 2.3.1.76, 2.3.1.135
   Palmitoyl-CoA (n-C16:0CoA) + 11-cis-retinol <-> 11-Cis-Retinyl-Palmitate + CoA  (cytosol)
   Genes: WP_000067215.1 or IG5_RS02230

4. Acyl-CoA:retinol O-acyltransferase (RTNLAT)
   Acyl coenzyme A + All-trans-Retinol <-> Retinyl Ester + CoA + H+  (cytosol)
   Genes: IG5_RS02230 or WP_000067215.1